Cofactor and Prosthetic Group Biosynthesis in an organism or community that the file does not name
Subsystem of bin.8.strict (franciscozorrilla/metaGEM), a genome-scale metabolic model of an organism or community that the file does not name. It holds 41 reactions and 6 genes.
The model file names no subsystems; reactions are grouped by the subsystem or pathway that their identifiers have in BiGG, VMH, KEGG or MetaCyc, so a group may be only a fragment of its pathway.

reaction | equation | compartment | EC | gene rule | PMID
Dihydrofolate synthase | ATP + Dihydropteroate + L-Glutamate => ADP + 7,8-Dihydrofolate + H+ + Phosphate | cytosol | 6.3.2.17 | - | -
Dihydrofolate reductase | 7,8-Dihydrofolate + H+ + NADPH <=> NADP+ + 5,6,7,8-Tetrahydrofolate | cytosol | 1.5.1.3 | - | -
GTP cyclohydrolase I | GTP + H2O => 2-Amino-4-hydroxy-6-(erythro-1,2,3-trihydroxypropyl)dihydropteridine triphosphate + Formate + H+ | cytosol | 3.5.4.16 | - | -
Dihydroneopterin triphosphate pyrophosphatase | 2-Amino-4-hydroxy-6-(erythro-1,2,3-trihydroxypropyl)dihydropteridine triphosphate + H2O => Dihydroneopterin monophosphate + H+ + Diphosphate | cytosol | 3.6.1.67 | NODE_10_length_41230_cov_5_851900 or NODE_90_length_3956_cov_3_444501 | -
Dihydroneopterin monophosphate dephosphorylase | Dihydroneopterin monophosphate + H2O => Dihydroneopterin + Phosphate | cytosol | 3.6.1.- | NODE_10_length_41230_cov_5_851900 or NODE_89_length_4097_cov_8_621969 | -
GTP diphosphokinase | ATP + GTP => AMP + Guanosine 3'-diphosphate 5'-triphosphate + H+ | cytosol | 2.7.6.5 | NODE_25_length_29492_cov_6_083229 | -
Guanosine 3'-diphosphate 5'-triphosphate 3'-diphosphatase | Guanosine 3'-diphosphate 5'-triphosphate + H2O => GTP + Diphosphate | cytosol | 3.1.7.2 | - | -
NAD kinase | ATP + NAD+ => ADP + H+ + NADP+ | cytosol | 2.7.1.23 | - | -
NAD synthase (nh3) | ATP + Deamino-NAD+ + Ammonium => AMP + H+ + NAD+ + Diphosphate | cytosol | 6.3.1.5 | - | -
Nicotinamide-nucleotide adenylyltransferase | ATP + H+ + NMN => NAD+ + Diphosphate | cytosol | 2.7.7.18 | - | -
Nicotinamidase | H2O + Nicotinamide => Nicotinate + Ammonium | cytosol | 3.5.1.19 | NODE_58_length_11303_cov_5_322368 | -
Naphthoate synthase | O-Succinylbenzoyl-CoA => CoA + 1,4-Dihydroxy-2-naphthoate | cytosol | 4.1.3.36 | - | -
1,4-dihydroxy-2-naphthoate octaprenyltransferase | 1,4-Dihydroxy-2-naphthoate + All-trans-Octaprenyl diphosphate => 2-Demethylmenaquinone 8 + CO2 + H+ + Diphosphate | cytosol | - | - | -
Riboflavin kinase | ATP + Riboflavin => ADP + FMN + H+ | cytosol | 2.7.1.26 | - | -
FMN adenylyltransferase | ATP + FMN + H+ => FAD + Diphosphate | cytosol | 2.7.7.2 | - | -
Thiamine kinase | ATP + Thiamin => ADP + H+ + Thiamin monophosphate | cytosol | 2.7.1.89 | - | -
Thiamine-phosphate kinase | ATP + Thiamin monophosphate => ADP + Thiamine diphosphate | cytosol | 2.7.4.16 | - | -
Aspartate 1-decarboxylase | L-Aspartate + H+ => Beta-Alanine + CO2 | cytosol | 4.1.1.15 | - | -
Pantothenate synthase | Beta-Alanine + ATP + (R)-Pantoate => AMP + H+ + (R)-Pantothenate + Diphosphate | cytosol | 6.3.2.1 | - | -
Pantothenate kinase | ATP + (R)-Pantothenate => D-4'-Phosphopantothenate + ADP + H+ | cytosol | 2.7.1.33 | - | -
L-aspartate oxidase | L-Aspartate + Fumarate => H+ + Iminoaspartate + Succinate | cytosol | 1.5.99 | - | -
Quinolinate synthase | Dihydroxyacetone phosphate + Iminoaspartate => 2 H2O + Phosphate + Quinolinate | cytosol | 2.5.1.72 | - | -
Nicotinate-nucleotide diphosphorylase (carboxylating) | 2 H+ + 5-Phospho-alpha-D-ribose 1-diphosphate + Quinolinate => CO2 + Nicotinate D-ribonucleotide + Diphosphate | cytosol | 2.4.2.19 | - | -
Chorismate pyruvate lyase | Chorismate => 4-Hydroxybenzoate + Pyruvate | cytosol | 4.1.3.40 | - | -
1-deoxy-D-xylulose 5-phosphate synthase | Glyceraldehyde 3-phosphate + H+ + Pyruvate => CO2 + 1-deoxy-D-xylulose 5-phosphate | cytosol | 2.2.1.7 | - | -
1-deoxy-D-xylulose reductoisomerase | 1-deoxy-D-xylulose 5-phosphate + H+ + NADPH => 2-C-methyl-D-erythritol 4-phosphate + NADP+ | cytosol | 1.1.1.267 | NODE_31_length_25953_cov_6_645764 | -
2-C-methyl-D-erythritol 4-phosphate cytidylyltransferase | 2-C-methyl-D-erythritol 4-phosphate + CTP + H+ => 4-(cytidine 5'-diphospho)-2-C-methyl-D-erythritol + Diphosphate | cytosol | 2.7.7.60 | - | -
4-(cytidine 5'-diphospho)-2-C-methyl-D-erythritol kinase | 4-(cytidine 5'-diphospho)-2-C-methyl-D-erythritol + ATP => 2-phospho-4-(cytidine 5'-diphospho)-2-C-methyl-D-erythritol + ADP + H+ | cytosol | 2.7.1.148 | - | -
2-C-methyl-D-erythritol 2,4-cyclodiphosphate synthase | 2-phospho-4-(cytidine 5'-diphospho)-2-C-methyl-D-erythritol => 2-C-methyl-D-erythritol 2,4-cyclodiphosphate + CMP | cytosol | 4.6.1.12 | - | -
2C-methyl-D-erythritol 2,4 cyclodiphosphate dehydratase | 2-C-methyl-D-erythritol 2,4-cyclodiphosphate + NADH => 1-hydroxy-2-methyl-2-(E)-butenyl 4-diphosphate + H2O + NAD+ | cytosol | - | NODE_31_length_25953_cov_6_645764 | -
1-hydroxy-2-methyl-2-(E)-butenyl 4-diphosphate reductase (dmpp) | H+ + 1-hydroxy-2-methyl-2-(E)-butenyl 4-diphosphate + NADH => Dimethylallyl diphosphate + H2O + NAD+ | cytosol | 1.17.1.2 | - | -
Dimethylallyltranstransferase | Dimethylallyl diphosphate + Isopentenyl diphosphate => Geranyl diphosphate + Diphosphate | cytosol | 2.5.1.1 | - | -
Geranyltranstransferase | Geranyl diphosphate + Isopentenyl diphosphate => Farnesyl diphosphate + Diphosphate | cytosol | 2.5.1.10 | - | -
Heme O synthase | Farnesyl diphosphate + H2O + Protoheme => Heme O + Diphosphate | cytosol | 2.5.1.- | - | -
Octaprenyl pyrophosphate synthase | Farnesyl diphosphate + 5 Isopentenyl diphosphate => All-trans-Octaprenyl diphosphate + 5 Diphosphate | cytosol | 2.5.1.90 | - | -
Undecaprenyl diphosphate synthase | Farnesyl diphosphate + 8 Isopentenyl diphosphate => 8 Diphosphate + Undecaprenyl diphosphate | cytosol | 2.5.1, 2.5.1.31, 2.5.1. | - | -
3-methyl-2-oxobutanoate hydroxymethyltransferase | 3-Methyl-2-oxobutanoate + H2O + 5,10-Methylenetetrahydrofolate => 2-Dehydropantoate + 5,6,7,8-Tetrahydrofolate | cytosol | 2.1.2.11 | - | -
2-dehydropantoate 2-reductase | 2-Dehydropantoate + H+ + NADPH => NADP+ + (R)-Pantoate | cytosol | 1.1.1.169 | - | -
Phosphopantothenoylcysteine decarboxylase | N-((R)-4-Phosphopantothenoyl)-L-cysteine + H+ => CO2 + Pantetheine 4'-phosphate | cytosol | 4.1.1.36 | - | -
Pantetheine-phosphate adenylyltransferase | ATP + H+ + Pantetheine 4'-phosphate => Dephospho-CoA + Diphosphate | cytosol | 2.7.7.3 | - | -
Dephospho-CoA kinase | ATP + Dephospho-CoA => ADP + CoA + H+ | cytosol | 2.7.1.24 | - | -

Genes: NODE_10_length_41230_cov_5_851900, NODE_89_length_4097_cov_8_621969, NODE_90_length_3956_cov_3_444501, NODE_31_length_25953_cov_6_645764, NODE_25_length_29492_cov_6_083229, NODE_58_length_11303_cov_5_322368